One subsystem of LPL_RA9 (Devlin-Moyer/macaw), a genome-scale metabolic model of Lactiplantibacillus plantarum WCFS1: 4 reactions and 2 genes.

reaction | equation | compartment | EC | gene rule | PMID
GDP pyrophosphokinase;GDP diphosphokinase | ATP + GDP → AMP + ppGpp | system | 2.7.6.5 | lp_1987 | -
guanosine-3',5'-bis(diphosphate) 3'-diphosphatase | ppGpp + H2O → GDP + diphosphate + H+ | system | 3.1.7.2 | lp_1987 | -
GDP kinase | ATP + GDP → ADP + GTP | system | 2.7.4.6 | lp_0242 | -
guanosine 3'-diphosphate 5'-triphosphate 3'-diphosphatase | pppGpp + H2O → GTP + diphosphate + H+ | system | 3.1.7.2 | lp_1987 | 365225

Subsystem: ppGpp biosynthesis